AGORA2 Streptococcus pneumoniae 2080913: Glycine, serine, alanine, and threonine metabolism
Organism: Streptococcus pneumoniae 2080913
12 reactions and 9 genes.

1. aspartate kinase, irreversible
   L-aspartate + ATP => 4-Phospho-L-aspartate + ADP  (cytosol)
   Genes: 914145.3.397.peg

2. aspartate-semialdehyde dehydrogenase, EC 1.2.1.11
   L-Aspartate 4-semialdehyde + NADP+ + phosphate <=> 4-Phospho-L-aspartate + H+ + NADPH  (cytosol)
   Genes: 914145.3.984_2.peg

3. Choline sulfate sulfohydrolase, EC 3.1.6.6
   Choline sulfate + H2O => Choline + H+ + sulfate  (cytosol)
   Genes: AMCSP17_RS11250

4. homoserine dehydrogenase (NADH), EC 1.1.1.3
   L-homoserine + NAD+ <=> L-Aspartate 4-semialdehyde + H+ + NADH  (cytosol)
   Genes: 914145.3.1259.peg

5. homoserine dehydrogenase (NADPH), EC 1.1.1.3
   L-homoserine + NADP+ <=> L-Aspartate 4-semialdehyde + H+ + NADPH  (cytosol)
   Genes: 914145.3.1259.peg

6. homoserine kinase, EC 2.7.1.39
   ATP + L-homoserine => ADP + H+ + O-phosphonato-L-homoserine(2-)  (cytosol)
   Genes: 914145.3.1258_6.peg

7. Threonine Synthase, EC 4.2.3.1
   H2O + O-phosphonato-L-homoserine(2-) => phosphate + L-threonine  (cytosol)
   Genes: 914145.3.1946.peg

8. L-Threonine Deaminase, EC 4.3.1.19
   L-threonine => 2-Oxobutanoate + Ammonium  (cytosol)
   Genes: 914145.3.431_3.peg

9. 3-Phospho-D-glycerateNAD+ 2-oxidoreductase, EC 1.1.1.95
   3-Phospho-D-glycerate + NAD+ <=> 3-phosphonatooxypyruvate(3-) + H+ + NADH  (cytosol)

10. Phosphoserine Transaminase, EC 2.6.1.52
   3-phosphonatooxypyruvate(3-) + L-glutamate => 2-Oxoglutarate + O-Phospho-L-serine  (cytosol)

11. Phosphoserine Phosphatase (L-Serine), EC 3.1.3.3
   H2O + O-Phospho-L-serine => phosphate + L-serine  (cytosol)
   Genes: 914145.3.1090_4.peg

12. Glycine Hydroxymethyltransferase, Reversible, EC 2.1.2.1
   L-serine + 5,6,7,8-Tetrahydrofolate <=> Glycine + H2O + 5,10-Methylenetetrahydrofolate  (cytosol)
   Genes: 914145.3.994.peg